C_beijerinckii_13821 (DriesClose/Validation-PaRMMoSaHN): ethylene biosynthesis III (microbes)
Organism: an organism or community that the file does not name
3 reactions and 4 genes.

1. Fe2+:NAD+ oxidoreductase, EC 1.16.1.7
   NADH + 2 fe3 => H+ + NAD + 2 Fe2+  (cytosol)
   KEGG R00092; MetaNetX MNXR106384

2. Superoxide:superoxide oxidoreductase, EC 1.15.1.1
   2 H+ + 2 O2- => H2O2 + O2  (cytosol)
   Genes: EGBHEG_00525 or EGBHEG_21420

3. L-methionine:2-oxo-acid aminotransferase, EC 2.6.1.88
   L-Methionine + 2-Oxo acid <=> H+ + 4-methylthio 2-oxobutyrate + L-Amino acid  (cytosol)
   Genes: EGBHEG_09735 or EGBHEG_10665
   KEGG R08618; MetaNetX MNXR112138

Genes: EGBHEG_00525, EGBHEG_21420, EGBHEG_09735, EGBHEG_10665